Path2Models BMID000000140347: Inositol phosphate metabolism
Organism: Aggregatibacter actinomycetemcomitans ANH9381
14 reactions and 16 genes.
The model assigns no subsystems; reactions are grouped by the KEGG pathway of their KEGG reaction, so a group may be only a fragment of its pathway. Arrows are two-way because the pipeline did not curate directions.

1. D-glyceraldehyde-3-phosphate aldose-ketose-isomerase (MNXR5115_i), EC 5.3.1.1
   glycerone phosphate <=> D-glyceraldehyde 3-phosphate  (intracellular)
   Genes: ANH9381_0285 or MetaCyc_GHNV_269_MONOMER

2. 1D-myo-Inositol 4-phosphate phosphohydrolase (MNXR3547_i), EC 3.1.3.25
   H2O + 1D-myo-inositol 4-phosphate(2-) <=> myo-inositol + phosphate  (intracellular)
   Genes: ANH9381_1203 or ANH9381_2199

3. 1D-myo-Inositol 3-phosphate phosphohydrolase (MNXR3546_i), EC 3.1.3.25
   H2O + 1D-myo-inositol 3-phosphate(2-) <=> myo-inositol + phosphate  (intracellular)
   Genes: ANH9381_1203 or ANH9381_2199 or MetaCyc_GHNV_1164_MONOMER or MetaCyc_GHNV_2106_MONOMER

4. myo-Inositol:NAD+ 2-oxidoreductase (MNXR3109_i), EC 1.1.1.18
   H(+) + NADH(2-) + 2,4,6/3,5-pentahydroxycyclohexanone <=> myo-inositol + NAD(+)  (intracellular)
   Genes: ANH9381_2207

5. 1D-myo-Inositol 1-phosphate phosphohydrolase (MNXR3542_i), EC 3.1.3.25
   H2O + 1D-myo-inositol 1-phosphate(2-) <=> myo-inositol + phosphate  (intracellular)
   Genes: ANH9381_1203 or ANH9381_2199 or MetaCyc_GHNV_2106_MONOMER

6. 3-Oxopropanoate:NAD+ oxidoreductase (decarboxylating, CoA-acetylating) (MNXR3607_i), EC 1.2.1.-, 1.2.1.18, 1.2.1.27
   CoA + 3-oxopropanoate + NAD(+) <=> NADH(2-) + CO(2) + acetyl-CoA(4-)  (intracellular)
   Genes: ANH9381_2197 or MetaCyc_GHNV_2104_MONOMER

7. 3-Oxopropanoate:NADP+ oxidoreductase (decarboxylating, CoA-acetylating) (MNXR5704_i), EC 1.2.1.-, 1.2.1.18
   CO(2) + acetyl-CoA(4-) + NADPH <=> CoA + 3-oxopropanoate + NADP(+)  (intracellular)
   Genes: ANH9381_2197 or MetaCyc_GHNV_2111_MONOMER

8. 2-Deoxy-5-keto-D-gluconic acid 6-phosphate Dihydroxyacetone phosphate-lyase (MNXR7164_i), EC 4.1.2.13, 4.1.2.29
   3-oxopropanoate + glycerone phosphate <=> 6-phosphonato-5-dehydro-2-deoxy-D-gluconate(3-)  (intracellular)
   Genes: MetaCyc_GHNV_651_MONOMER

9. ATP:5-dehydro-2-deoxy-D-gluconate 6-phosphotransferase (MNXR8291_i), EC 2.7.1.92
   H(+) + 6-phosphonato-5-dehydro-2-deoxy-D-gluconate(3-) + ADP <=> 5-dehydro-2-deoxy-D-gluconate + ATP  (intracellular)
   Genes: ANH9381_2203 or MetaCyc_GHNV_2110_MONOMER

10. 5-Deoxy-glucuranate isomerase (MNXR18179_i), EC 5.3.1.-, 5.3.1.n1
   5-dehydro-2-deoxy-D-gluconate <=> 5-deoxy-D-glucuronate  (intracellular)
   Genes: ANH9381_2200

11. 3D-(3,5/4)-Trihydroxycyclohexane-1,2-dione acylhydrolase (decyclizing) (MNXR60863_i), EC 3.7.1.-, 3.7.1.n2
   H(+) + 3D-3,5/4-trihydroxycyclohexane-1,2-dione + H2O <=> H(+) + 5-deoxy-D-glucuronate  (intracellular)
   Genes: ANH9381_2204

12. D-chiro-inositol:NAD+ oxidoreductase (MNXR36685_i), EC 1.1.1.18, 1.1.1.n6
   H(+) + NADH(2-) + 2D-2,3,5/4,6-pentahydroxycyclohexanone <=> 1D-chiro-inositol + NAD(+)  (intracellular)
   Genes: ANH9381_2207

13. 2,4,6/3,5-Pentahydroxycyclohexanone hydro-lyase (MNXR57735_i), EC 4.2.1.44
   H(+) + 3D-3,5/4-trihydroxycyclohexane-1,2-dione + H2O <=> 2,4,6/3,5-pentahydroxycyclohexanone  (intracellular)
   Genes: ANH9381_2206

14. 1D-myo-inositol-3-phosphate lyase (isomerizing) (MNXR60386_i), EC 5.5.1.4
   beta-D-glucose 6-phosphate(2-) <=> 1D-myo-inositol 3-phosphate(2-)  (intracellular)

Genes: ANH9381_0285, MetaCyc_GHNV_269_MONOMER, ANH9381_1203, ANH9381_2199, MetaCyc_GHNV_1164_MONOMER, MetaCyc_GHNV_2106_MONOMER, ANH9381_2207, ANH9381_2206, ANH9381_2204, ANH9381_2200, ANH9381_2203, MetaCyc_GHNV_2110_MONOMER, ANH9381_2197, MetaCyc_GHNV_2104_MONOMER, MetaCyc_GHNV_2111_MONOMER, MetaCyc_GHNV_651_MONOMER